A KEGG organism pathway
Organism: Aeromonas veronii TH0426 (Prokaryotes > Bacteria > other Gammaproteobacteria > Aeromonas)
Derived from the reference map by orthology, which does not show that the pathway is active here.

[Reaction sequence 1]
(1) L-Glutamate => 4-Aminobutanoate. L-Glutamate <=> 4-Aminobutanoate + CO2 (R00261, EC 4.1.1.15). Catalysed by glutamate decarboxylase: AMS64_05520.
(2) 4-Aminobutanoate <=> Succinate semialdehyde. 4-Aminobutanoate + 2-Oxoglutarate <=> Succinate semialdehyde + L-Glutamate (R01648, EC 2.6.1.19). Catalysed by 4-aminobutyrate aminotransferase / (S)-3-amino-2-methylpropionate transaminase / 5-aminovalerate transaminase: AMS64_17070.
(3) Succinate semialdehyde => Succinate. Succinate semialdehyde + NAD+ + H2O <=> Succinate + NADH + H+ (R00713, EC 1.2.1.16). Catalysed by succinate-semialdehyde dehydrogenase / glutarate-semialdehyde dehydrogenase: gabD (AMS64_17065). Alternatively: Succinate semialdehyde + NADP+ + H2O <=> Succinate + NADPH + H+ (R00714, EC 1.2.1.16, 1.2.1.79). Catalysed by succinate-semialdehyde dehydrogenase / glutarate-semialdehyde dehydrogenase: gabD.

[Further reactions]
  Acetyl-CoA <=> Acetoacetyl-CoA. 2 Acetyl-CoA <=> CoA + Acetoacetyl-CoA (R00238, EC 2.3.1.9). Catalysed by acetyl-CoA C-acetyltransferase: AMS64_10065.
  (S)-3-Hydroxy-3-methylglutaryl-CoA => Acetoacetate + Acetyl-CoA. (S)-3-Hydroxy-3-methylglutaryl-CoA <=> Acetyl-CoA + Acetoacetate (R01360, EC 4.1.3.4). Catalysed by hydroxymethylglutaryl-CoA lyase: AMS64_10700.
  Acetoacetate => Acetoacetyl-CoA. ATP + Acetoacetate + CoA <=> AMP + Diphosphate + Acetoacetyl-CoA (R01357, EC 6.2.1.16). Catalysed by acetoacetyl-CoA synthetase: AMS64_00940.
  Succinate <=> Fumarate. Quinone + Succinate <=> Hydroquinone + Fumarate (R02164, EC 1.3.5.1). Catalysed by succinate dehydrogenase flavoprotein subunit: sdhA (AMS64_08255); succinate dehydrogenase iron-sulfur subunit: sdhB (AMS64_08260); succinate dehydrogenase cytochrome b subunit: AMS64_08245; succinate dehydrogenase membrane anchor subunit: sdhD (AMS64_08250); succinate dehydrogenase flavoprotein subunit: AMS64_06505; succinate dehydrogenase iron-sulfur subunit: AMS64_06500; succinate dehydrogenase subunit C: AMS64_06495; succinate dehydrogenase subunit D: AMS64_06490.
  Pyruvate => Acetyl-CoA. Acetyl-CoA + Formate <=> CoA + Pyruvate (R00212, EC 2.3.1.54). Catalysed by formate C-acetyltransferase: AMS64_07505, AMS64_08130.
  Pyruvate => (S)-2-Acetolactate. (S)-2-Acetolactate + CO2 <=> 2 Pyruvate (R00226, EC 2.2.1.6). Catalysed by acetolactate synthase I/II/III large subunit: AMS64_17810, AMS64_22495, AMS64_19665; acetolactate synthase I/III small subunit: ilvH (AMS64_19660); acetolactate synthase II small subunit: AMS64_22490.
  (S)-2-Acetolactate => (R)-Acetoin. (S)-2-Acetolactate <=> (R)-Acetoin + CO2 (R02948, EC 4.1.1.5). Catalysed by acetolactate decarboxylase: AMS64_17815.
  Pyruvate => Acetyl-CoA. 2 Reduced ferredoxin + Acetyl-CoA + CO2 + 2 H+ <=> 2 Oxidized ferredoxin + Pyruvate + CoA (R01196, EC 1.2.7.1). Catalysed by pyruvate-ferredoxin/flavodoxin oxidoreductase: AMS64_16210.
  Butanal => Butanoyl-CoA. Butanal + CoA + NAD+ <=> Butanoyl-CoA + NADH + H+ (R01172, EC 1.2.1.10). Catalysed by acetaldehyde dehydrogenase / alcohol dehydrogenase: AMS64_12775.
  Crotonoyl-CoA => Butanoyl-CoA. Butanoyl-CoA + NAD+ <=> Crotonoyl-CoA + NADH + H+ (R01171, EC 1.3.1.44). Catalysed by enoyl-[acyl-carrier protein] reductase / trans-2-enoyl-CoA reductase (NAD+): AMS64_00200, AMS64_13270.
  Crotonoyl-CoA <=> (S)-3-Hydroxybutanoyl-CoA. (S)-3-Hydroxybutanoyl-CoA <=> Crotonoyl-CoA + H2O (R03026, EC 4.2.1.17). Catalysed by 3-hydroxyacyl-CoA dehydrogenase / enoyl-CoA hydratase / 3-hydroxybutyryl-CoA epimerase: fadJ (AMS64_10000); 3-hydroxyacyl-CoA dehydrogenase / enoyl-CoA hydratase / 3-hydroxybutyryl-CoA epimerase / enoyl-CoA isomerase: fadB (AMS64_00935).
  (S)-3-Hydroxybutanoyl-CoA <=> Acetoacetyl-CoA. (S)-3-Hydroxybutanoyl-CoA + NAD+ <=> Acetoacetyl-CoA + NADH + H+ (R01975, EC 1.1.1.35). Catalysed by 3-hydroxyacyl-CoA dehydrogenase / enoyl-CoA hydratase / 3-hydroxybutyryl-CoA epimerase: fadJ; 3-hydroxyacyl-CoA dehydrogenase / enoyl-CoA hydratase / 3-hydroxybutyryl-CoA epimerase / enoyl-CoA isomerase: fadB.
  (S)-3-Hydroxybutanoyl-CoA <=> (R)-3-Hydroxybutanoyl-CoA (R03276, EC 5.1.2.3). Catalysed by 3-hydroxyacyl-CoA dehydrogenase / enoyl-CoA hydratase / 3-hydroxybutyryl-CoA epimerase: fadJ; 3-hydroxyacyl-CoA dehydrogenase / enoyl-CoA hydratase / 3-hydroxybutyryl-CoA epimerase / enoyl-CoA isomerase: fadB.
  (R)-3-Hydroxybutanoyl-CoA <=> Acetoacetyl-CoA. (R)-3-Hydroxybutanoyl-CoA + NADP+ <=> Acetoacetyl-CoA + NADPH + H+ (R01977, EC 1.1.1.36). Catalysed by acetoacetyl-CoA reductase: AMS64_08075.

[Compounds on the reference map, across all species]
Pyruvate; Acetyl-CoA; L-Glutamate; 2-Oxoglutarate; Succinate; Succinyl-CoA; Fumarate; Methanol; Butanoyl-CoA; Acetoacetate; Acetone; Succinate semialdehyde; Butanoic acid; Acetoacetyl-CoA; 4-Aminobutanoate; (S)-3-Hydroxy-3-methylglutaryl-CoA; (R)-Malate; Diacetyl; (R)-Acetoin; Crotonoyl-CoA; 4-Hydroxybutanoic acid; (R)-3-Hydroxybutanoate; (S)-3-Hydroxybutanoyl-CoA; Maleic acid; Butanal; (S)-Acetoin; Propan-2-ol; Vinylacetyl-CoA; Glutaconyl-1-CoA; Butanoylphosphate; 2-Hydroxyglutarate; (R,R)-Butane-2,3-diol; (S,S)-Butane-2,3-diol; 2-Hydroxyglutaryl-CoA; (R)-3-Hydroxybutanoyl-CoA; (R)-3-((R)-3-Hydroxybutanoyloxy)butanoate; (S)-2-Acetolactate; 1-Butanol; Poly-beta-hydroxybutyrate; 3-Butynoate; 3-Butyn-1-al; 3-Butyn-1-ol; 4-Hydroxybutyryl-CoA; Methyl acetate; meso-2,3-Butanediol; Propane; Butane

Name of this pathway: Butanoate metabolism - Aeromonas veronii TH0426
KEGG pathway avo00650
Class: Metabolism > Carbohydrate metabolism

[Modules complete in this genome]
  GABA (gamma-Aminobutyrate) shunt (M00027)

[Related pathways]
  Glycolysis / Gluconeogenesis; Citrate cycle (TCA cycle); Alanine, aspartate and glutamate metabolism; Arginine and proline metabolism; Pyruvate metabolism; Vitamin B6 metabolism
